Path2Models BMID000000141569: Pyruvate metabolism
Organism: Fervidobacterium pennivorans (strain DSM 9078 / Ven5)
26 reactions and 30 genes.
The model assigns no subsystems; reactions are grouped by the KEGG pathway of their KEGG reaction, so a group may be only a fragment of its pathway. Arrows are two-way because the pipeline did not curate directions.

reaction | equation | compartment | EC | gene rule | PMID
(S)-malate hydro-lyase (fumarate-forming) | H2O + fumarate(2-) <-> (S)-malate | intracellular | 4.2.1.2 | Ferpe_0623 or Ferpe_0624 | -
(S)-malate:NAD+ oxidoreductase (decarboxylating) | NAD(+) + (S)-malate <-> NADH(2-) + CO(2) + pyruvate | intracellular | 1.1.1.38, 1.1.1.39, 1.1.1.40, 4.1.1.3 | Ferpe_0524 | -
ATP:oxaloacetate carboxy-lyase (transphosphorylating;phosphoenolpyruvate-forming) | CO(2) + ADP + phosphoenolpyruvate <-> ATP + oxaloacetate | intracellular | 4.1.1.49 | Ferpe_1804 | -
oxaloacetate carboxy-lyase (pyruvate-forming) | H(+) + oxaloacetate <-> CO(2) + pyruvate | intracellular | 1.1.1.38, 1.1.1.40, 4.1.1.-, 4.1.1.3 | Ferpe_1633 or Ferpe_1665 or Ferpe_2028 | -
pyruvate:ferredoxin 2-oxidoreductase (CoA-acetylating) | H(+) + CO(2) + reduced ferredoxin + acetyl-CoA(4-) <-> CoA + oxidized ferredoxin + pyruvate | intracellular | 1.2.7.-, 1.2.7.1 | Ferpe_1200 or Ferpe_1201 or Ferpe_1202 or Ferpe_1203 or Ferpe_0825 | -
(S)-Lactate:NAD+ oxidoreductase | H(+) + NADH(2-) + pyruvate <-> (S)-lactate + NAD(+) | intracellular | 1.1.1.27 | Ferpe_1424 | -
(S)-Lactate:ferricytochrome-c 2-oxidoreductase | 2 H(+) + pyruvate + 2 ferrocytochrome c <-> (S)-lactate + 2 ferricytochrome c | intracellular | 1.1.2.3 | Ferpe_1424 | -
(S)-Lactate:oxaloacetate oxidoreductase | pyruvate + (S)-malate <-> (S)-lactate + oxaloacetate | intracellular | 1.1.99.7 | Ferpe_1424 | -
phosphate:oxaloacetate carboxy-lyase (adding phosphate;phosphoenolpyruvate-forming) | H(+) + oxaloacetate + phosphate <-> CO(2) + H2O + phosphoenolpyruvate | intracellular | 4.1.1.31 | Ferpe_1804 | -
GTP:oxaloacetate carboxy-lyase (adding GTP;phosphoenolpyruvate-forming) | H(+) + oxaloacetate + GTP <-> CO(2) + GDP(2-) + phosphoenolpyruvate | intracellular | 4.1.1.32 | Ferpe_1804 | -
ITP:oxaloacetate carboxy-lyase (adding ITP; phosphoenolpyruvate-forming) | H(+) + CO(2) + phosphoenolpyruvate + IDP <-> ITP(3-) + oxaloacetate | intracellular | 4.1.1.32, 4.1.1.49 | Ferpe_1804 | -
Pyruvate:carbon-dioxide ligase (ADP-forming) | pyruvate + ATP + bicarbonate <-> H(+) + oxaloacetate + ADP + phosphate | intracellular | 6.4.1.1 | Ferpe_1633 or Ferpe_1665 or Ferpe_2028 | -
pyruvate:thiamin diphosphate acetaldehydetransferase (decarboxylating) | H(+) + H(+) + pyruvate + Thiamine diphosphate <-> CO(2) + 2-Hydroxyethyl-ThPP | intracellular | 1.2.4.1, 2.2.1.6, 4.1.1.1 | Ferpe_0825 or Ferpe_1200 or Ferpe_1201 or Ferpe_1202 or Ferpe_1203 | -
R03270 | H(+) + [Dihydrolipoyllysine-residue acetyltransferase] S-acetyldihydrolipoyllysine + Thiamine diphosphate <-> 2-Hydroxyethyl-ThPP + Enzyme N6-(lipoyl)lysine | intracellular | 1.2.4.1 | Ferpe_0825 or Ferpe_1200 or Ferpe_1201 or Ferpe_1202 or Ferpe_1203 | -
enzyme N6-(dihydrolipoyl)lysine:NAD+ oxidoreductase | H(+) + NADH(2-) + Enzyme N6-(lipoyl)lysine <-> dihydrolipoylprotein + NAD(+) | intracellular | 1.8.1.4 | Ferpe_0825 or Ferpe_0300 or Ferpe_0301 or Ferpe_0348 or Ferpe_0349 or Ferpe_0350 or Ferpe_0351 or Ferpe_1136 or Ferpe_1137 or Ferpe_1631 or Ferpe_1632 or Ferpe_1200 or Ferpe_1201 or Ferpe_1202 or Ferpe_1203 | -
acetyl-CoA:enzyme N6-(dihydrolipoyl)lysine S-acetyltransferase | dihydrolipoylprotein + acetyl-CoA(4-) <-> CoA + [Dihydrolipoyllysine-residue acetyltransferase] S-acetyldihydrolipoyllysine | intracellular | 2.3.1.12 | Ferpe_0825 or Ferpe_1200 or Ferpe_1201 or Ferpe_1202 or Ferpe_1203 | -
ATP:pyruvate 2-O-phosphotransferase | pyruvate + ATP <-> H(+) + ADP + phosphoenolpyruvate | intracellular | 2.7.1.40 | Ferpe_1273 or Ferpe_1142 | -
ATP:pyruvate,phosphate phosphotransferase | pyruvate + ATP + phosphate <-> H(+) + diphosphate(3-) + AMP + phosphoenolpyruvate | intracellular | 2.7.9.1 | Ferpe_0884 | -
NTP:pyruvate O2-phosphotransferase | pyruvate + ribonucleoside triphosphate <-> ribonucleoside diphosphate + phosphoenolpyruvate | intracellular | 2.7.1.40 | Ferpe_1273 | -
ATP:pyruvate,water phosphotransferase | H2O + pyruvate + ATP <-> 2 H(+) + AMP + phosphoenolpyruvate + phosphate | intracellular | 2.7.9.2 | Ferpe_1273 | -
diphosphate:acetate phosphotransferase | acetyl phosphate(2-) + phosphate <-> diphosphate(3-) + acetate | intracellular | 2.7.2.12 | Ferpe_0490 | -
ATP:acetate phosphotransferase | acetyl phosphate(2-) + ADP <-> acetate + ATP | intracellular | 2.7.2.1, 2.7.2.15 | Ferpe_0490 | -
Acetyl phosphate phosphohydrolase | H2O + acetyl phosphate(2-) <-> H(+) + acetate + phosphate | intracellular | 3.6.1.7 | Ferpe_1657 | -
Acetyl-CoA:formate C-acetyltransferase | CoA + pyruvate <-> acetyl-CoA(4-) + formate | intracellular | 1.97.1.4, 2.3.1.54 | Ferpe_0825 or Ferpe_1200 or Ferpe_1201 or Ferpe_1202 or Ferpe_1203 | -
Acetyl-CoA:acetyl-CoA C-acetyltransferase | CoA + acetoacetyl-CoA(4-) <-> 2 acetyl-CoA(4-) | intracellular | 2.3.1.16, 2.3.1.9 | Ferpe_0219 | -
acetyl-CoA:phosphate acetyltransferase | CoA + acetyl phosphate(2-) <-> acetyl-CoA(4-) + phosphate | intracellular | 2.3.1.8 | Ferpe_1605 | -